Glutathione metabolism in Mycobacterium tuberculosis H37Rv
Subsystem of Mycobacterium tuberculosis H37Rv SEED model (ModelSEED/ProjectNotebooks), a genome-scale metabolic model of Mycobacterium tuberculosis H37Rv. It holds 6 reactions and 6 genes.
The model file names no subsystems; reactions are grouped by the subsystem or pathway that their identifiers have in BiGG, VMH, KEGG or MetaCyc, so a group may be only a fragment of its pathway.

1. Isocitrate:NADP+ oxidoreductase (decarboxylating) (rxn00198), EC 1.1.1.42
   NADP + Isocitrate => NADPH + CO2 + 2-Oxoglutarate  (cytosol)
   Genes: (peg.3342) or (peg.66)

2. 5-Oxoproline amidohydrolase (ATP-hydrolysing) (rxn00186), EC 3.5.2.9
   2 H2O + ATP + 5-Oxoproline <=> ADP + Phosphate + L-Glutamate + H+  (cytosol)
   Genes: peg.266

3. L-Glutamate:L-cysteine gamma-ligase (ADP-forming) (rxn00646), EC 6.3.2.2
   ATP + L-Glutamate + L-Cysteine => ADP + Phosphate + H+ + gamma-Glutamylcysteine  (cytosol)
   Genes: peg.3707

4. gamma-L-Glutamyl-L-cysteine:glycine ligase (ADP-forming) (rxn00351), EC 6.3.2.3
   ATP + Glycine + gamma-Glutamylcysteine => ADP + Phosphate + GSH + H+  (cytosol)
   Genes: unknown gene

5. glutathione:NADP+ oxidoreductase (rxn00086), EC 1.8.1.7
   NADP + 2 GSH <=> NADPH + H+ + Oxidized glutathione  (cytosol)
   Genes: peg.2857

6. membrane alanyl aminopeptidase (rxn00650), EC 3.4.11.2
   H2O + Cys-Gly => Glycine + L-Cysteine  (cytosol)
   Genes: peg.2469

Genes: peg.3342, peg.66, peg.3707, peg.2857, peg.266, peg.2469